Path2Models BMID000000142756: Valine, leucine and isoleucine biosynthesis
Organism: Streptococcus suis D9
21 reactions and 10 genes.
The model assigns no subsystems; reactions are grouped by the KEGG pathway of their KEGG reaction, so a group may be only a fragment of its pathway. Arrows are two-way because the pipeline did not curate directions.

1. R03898, EC 4.2.1.35
   H2O + citraconate(2-) <-> D-erythro-3-methylmalate(2-)  (intracellular)
   Genes: SSUD9_1963 or SSUD9_1964

2. 3-Isopropylmalate hydro-lyase, EC 4.2.1.33
   (2R,3S)-3-isopropylmalate(2-) <-> 2-isopropylmaleate(2-) + H2O  (intracellular)
   Genes: SSUD9_1963 or SSUD9_1964

3. 2-Isopropylmalate hydro-lyase, EC 4.2.1.33
   (2S)-2-isopropylmalate(2-) <-> 2-isopropylmaleate(2-) + H2O  (intracellular)
   Genes: SSUD9_1963 or SSUD9_1964

4. 2-Acetolactate methylmutase, EC 1.1.1.86, 5.4.99.3
   3-hydroxy-3-methyl-2-oxobutanoate <-> 2-acetyllactate  (intracellular)
   Genes: SSUD9_1912

5. pyruvate:pyruvate acetaldehydetransferase (decarboxylating), EC 2.2.1.6, 4.1.3.18
   H(+) + 2 pyruvate <-> CO(2) + 2-acetyllactate  (intracellular)
   Genes: SSUD9_1913 or SSUD9_1914

6. pyruvate:2-oxobutanoate acetaldehydetransferase (decarboxylating), EC 2.2.1.6, 4.1.3.18
   H(+) + 2-oxobutanoate + pyruvate <-> (S)-2-hydroxy-2-ethyl-3-oxobutanoate + CO(2)  (intracellular)
   Genes: SSUD9_1913 or SSUD9_1914

7. (S)-2-Aceto-2-hydroxybutanoate:NADP+ oxidoreductase (isomerizing), EC 1.1.1.86, 5.4.99.3
   (S)-2-hydroxy-2-ethyl-3-oxobutanoate <-> (R)-3-hydroxy-3-methyl-2-oxopentanoate  (intracellular)
   Genes: SSUD9_1912

8. (R)-2,3-Dihydroxy-3-methylpentanoate:NADP+ oxidoreductase (isomerizing), EC 1.1.1.86
   H(+) + (R)-3-hydroxy-3-methyl-2-oxopentanoate + NADPH <-> (2R,3R)-2,3-dihydroxy-3-methylpentanoate + NADP(+)  (intracellular)
   Genes: SSUD9_1912

9. (R)-2,3-Dihydroxy-3-methylpentanoate hydro-lyase, EC 4.2.1.9
   H2O + (S)-3-methyl-2-oxovalerate <-> (2R,3R)-2,3-dihydroxy-3-methylpentanoate  (intracellular)
   Genes: SSUD9_1919

10. (R)-2,3-Dihydroxy-3-methylbutanoate:NADP+ oxidoreductase (isomerizing), EC 1.1.1.86
   H(+) + 3-hydroxy-3-methyl-2-oxobutanoate + NADPH <-> NADP(+) + 2,3-dihydroxy-3-methylbutanoate  (intracellular)
   Genes: SSUD9_1912

11. 2,3-Dihydroxy-3-methylbutanoate hydro-lyase, EC 4.2.1.9
   2,3-dihydroxy-3-methylbutanoate <-> H2O + 3-methyl-2-oxobutanoate  (intracellular)
   Genes: SSUD9_1919

12. L-Valine:2-oxoglutarate aminotransferase, EC 2.6.1.42, 2.6.1.6
   3-methyl-2-oxobutanoate + L-glutamate <-> L-valine zwitterion + 2-oxoglutarate  (intracellular)
   Genes: SSUD9_0921 or SSUD9_0376

13. L-Isoleucine:2-oxoglutarate aminotransferase, EC 2.6.1.42, 2.6.1.67
   2-oxoglutarate + L-isoleucine zwitterion <-> (S)-3-methyl-2-oxovalerate + L-glutamate  (intracellular)
   Genes: SSUD9_0921

14. L-Isoleucine:NAD+ oxidoreductase(deaminating), EC 1.4.1.9
   H2O + L-isoleucine zwitterion + NAD(+) <-> H(+) + NADH(2-) + NH4(+) + (S)-3-methyl-2-oxovalerate  (intracellular)
   Genes: SSUD9_0921

15. L-leucine:NAD+ oxidoreductase (deaminating), EC 1.4.1.9
   H(+) + NADH(2-) + NH4(+) + 4-methyl-2-oxopentanoate <-> L-leucine zwitterion + H2O + NAD(+)  (intracellular)
   Genes: SSUD9_0921

16. L-Leucine:2-oxoglutarate aminotransferase, EC 2.6.1.42, 2.6.1.6, 2.6.1.67
   4-methyl-2-oxopentanoate + L-glutamate <-> L-leucine zwitterion + 2-oxoglutarate  (intracellular)
   Genes: SSUD9_0921

17. L-Valine:NAD+ oxidoreductase(deaminating), EC 1.4.1.23, 1.4.1.9
   H(+) + NADH(2-) + NH4(+) + 3-methyl-2-oxobutanoate <-> L-valine zwitterion + H2O + NAD(+)  (intracellular)
   Genes: SSUD9_0376 or SSUD9_0921

18. L-Valine:pyruvate aminotransferase, EC 2.6.1.66
   3-methyl-2-oxobutanoate + L-alanine zwitterion <-> L-valine zwitterion + pyruvate  (intracellular)
   Genes: SSUD9_0376 or SSUD9_0921

19. L-threonine ammonia-lyase (2-oxobutanoate-forming), EC 4.3.1.19
   NH4(+) + 2-oxobutanoate <-> L-threonine zwitterion  (intracellular)
   Genes: SSUD9_1911

20. acetyl-CoA:3-methyl-2-oxobutanoate C-acetyltransferase (thioester-hydrolysing, carboxymethyl-forming), EC 2.3.3.13, 4.1.3.12
   H2O + acetyl-CoA(4-) + 3-methyl-2-oxobutanoate <-> H(+) + CoA + (2S)-2-isopropylmalate(2-)  (intracellular)
   Genes: SSUD9_1967

21. (R)-2-Methylmalate hydro-lyase, EC 4.2.1.35
   H2O + citraconate(2-) <-> D-citramalate(2-)  (intracellular)
   Genes: SSUD9_1963 or SSUD9_1964